A KEGG organism pathway
Organism: Hydrogenophaga crassostreae (Prokaryotes > Bacteria > Betaproteobacteria > Hydrogenophaga)
Genes are placed on KEGG's reference pathway by orthology. The organism may not use every step.
Only part of this genome's gene assignments is listed here. (part 2 of 2)

Reaction sequence 13 (genes listed for only part of it):
6. Glutaryl-[acp] methyl ester => 3-Ketopimeloyl-[acp] methyl ester. Glutaryl-[acp] methyl ester + Malonyl-[acyl-carrier protein] <=> 3-Ketopimeloyl-[acp] methyl ester + CO2 + Acyl-carrier protein (R10119, EC 2.3.1.179, 2.3.1.41). Catalysed by 3-oxoacyl-[acyl-carrier-protein] synthase I: LPB072_08615, LPB072_08670; 3-oxoacyl-[acyl-carrier-protein] synthase II: LPB072_08570, LPB072_16800.
7. 3-Ketopimeloyl-[acp] methyl ester => 3-Hydroxypimeloyl-[acp] methyl ester. 3-Ketopimeloyl-[acp] methyl ester + NADPH + H+ <=> 3-Hydroxypimeloyl-[acp] methyl ester + NADP+ (R10120, EC 1.1.1.100). Catalysed by 3-oxoacyl-[acyl-carrier protein] reductase: LPB072_07600, LPB072_08630, LPB072_08950, LPB072_10955, fabG.
8. 3-Hydroxypimeloyl-[acp] methyl ester => Enoylpimeloyl-[acp] methyl ester. 3-Hydroxypimeloyl-[acp] methyl ester <=> Enoylpimeloyl-[acp] methyl ester + H2O (R10121, EC 4.2.1.59). Catalysed by 3-hydroxyacyl-[acyl-carrier-protein] dehydratase: LPB072_08585, LPB072_10545.
9. Enoylpimeloyl-[acp] methyl ester => Pimeloyl-[acyl-carrier protein] methyl ester. Enoylpimeloyl-[acp] methyl ester + NADPH + H+ <=> Pimeloyl-[acyl-carrier protein] methyl ester + NADP+ (R10122, EC 1.3.1.10). Catalysed by enoyl-[acyl-carrier protein] reductase I: LPB072_13120, LPB072_21830.
10. Pimeloyl-[acyl-carrier protein] methyl ester => Pimeloyl-[acyl-carrier protein]. Reaction R09725.

Reaction sequence 14:
1. Chorismate <=> 4-Hydroxybenzoate. 4-Hydroxybenzoate + Pyruvate <=> Chorismate (R01302, EC 4.1.3.40). Catalysed by chorismate lyase / 3-hydroxybenzoate synthase: LPB072_20035.
2. 4-Hydroxybenzoate + all-trans-Polyprenyl diphosphate => 4-Hydroxy-3-polyprenylbenzoate. all-trans-Polyprenyl diphosphate + 4-Hydroxybenzoate <=> 4-Hydroxy-3-polyprenylbenzoate + Diphosphate (R05000, EC 2.5.1.39). Catalysed by 4-hydroxybenzoate polyprenyltransferase: LPB072_03710.
3. 4-Hydroxy-3-polyprenylbenzoate => 2-Polyprenylphenol. 2-Polyprenylphenol + CO2 <=> 4-Hydroxy-3-polyprenylbenzoate (R04985, EC 4.1.1.98). Catalysed by 4-hydroxy-3-polyprenylbenzoate decarboxylase: LPB072_22085; flavin prenyltransferase: LPB072_22080.
4. 2-Polyprenylphenol => 2-Polyprenyl-6-hydroxyphenol. 2-Polyprenylphenol + Prephenate + Acceptor <=> 2-Polyprenyl-6-hydroxyphenol + Phenylpyruvate + CO2 + Reduced acceptor (R13439, EC 1.97.1.15). Catalysed by 2-(all-trans-polyprenyl)phenol 6-hydroxylase (prephenate) UbiU: LPB072_22055; 2-(all-trans-polyprenyl)phenol 6-hydroxylase (prephenate) UbiV: LPB072_22060.
5. 2-Polyprenyl-6-hydroxyphenol => 2-Polyprenyl-6-methoxyphenol. 2-Polyprenyl-6-hydroxyphenol + S-Adenosyl-L-methionine <=> 2-Polyprenyl-6-methoxyphenol + S-Adenosyl-L-homocysteine (R08769, EC 2.1.1.222). Catalysed by 2-polyprenyl-6-hydroxyphenyl methylase / 3-demethylubiquinone-9 3-methyltransferase: LPB072_09110.
6. 2-Polyprenyl-6-methoxyphenol => 2-Methoxy-6-all-trans-polyprenyl-1,4-benzoquinol. 2-Polyprenyl-6-methoxyphenol + Prephenate + Acceptor <=> 2-Methoxy-6-all-trans-polyprenyl-1,4-benzoquinol + Phenylpyruvate + CO2 + Reduced acceptor (R13440, EC 1.97.1.15). Catalysed by 2-(all-trans-polyprenyl)phenol 6-hydroxylase (prephenate) UbiU: LPB072_22055; 2-(all-trans-polyprenyl)phenol 6-hydroxylase (prephenate) UbiV: LPB072_22060.
7. 2-Methoxy-6-all-trans-polyprenyl-1,4-benzoquinol => 5-Methoxy-2-methyl-3-(all-trans-polyprenyl)benzene-1,4-diol. S-Adenosyl-L-methionine + 2-Methoxy-6-all-trans-polyprenyl-1,4-benzoquinol <=> S-Adenosyl-L-homocysteine + 5-Methoxy-2-methyl-3-(all-trans-polyprenyl)benzene-1,4-diol (R09737, EC 2.1.1.201). Catalysed by demethylmenaquinone methyltransferase / 2-methoxy-6-polyprenyl-1,4-benzoquinol methylase: LPB072_05095.
8. 5-Methoxy-2-methyl-3-(all-trans-polyprenyl)benzene-1,4-diol => 3-Demethylubiquinol. 5-Methoxy-2-methyl-3-(all-trans-polyprenyl)benzene-1,4-diol + Prephenate + Acceptor <=> 3-Demethylubiquinol + Phenylpyruvate + CO2 + Reduced acceptor (R13441, EC 1.97.1.15). Catalysed by 2-(all-trans-polyprenyl)phenol 6-hydroxylase (prephenate) UbiU: LPB072_22055; 2-(all-trans-polyprenyl)phenol 6-hydroxylase (prephenate) UbiV: LPB072_22060.
9. 3-Demethylubiquinol => Ubiquinol. S-Adenosyl-L-methionine + 3-Demethylubiquinol <=> S-Adenosyl-L-homocysteine + Ubiquinol (R12657, EC 2.1.1.64). Catalysed by 2-polyprenyl-6-hydroxyphenyl methylase / 3-demethylubiquinone-9 3-methyltransferase: LPB072_09110.

Reaction sequence 15:
1. L-Glutamine => Carbamoyl phosphate. 2 ATP + L-Glutamine + HCO3- + H2O <=> 2 ADP + Orthophosphate + L-Glutamate + Carbamoyl phosphate (R00575, EC 6.3.5.5). Catalysed by carbamoyl-phosphate synthase large subunit: LPB072_10585; carbamoyl-phosphate synthase small subunit: LPB072_10570.
2. Carbamoyl phosphate => N-Carbamoyl-L-aspartate. Carbamoyl phosphate + L-Aspartate <=> Orthophosphate + N-Carbamoyl-L-aspartate (R01397, EC 2.1.3.2). Catalysed by aspartate carbamoyltransferase catalytic subunit: LPB072_19345.
3. N-Carbamoyl-L-aspartate => (S)-Dihydroorotate. (S)-Dihydroorotate + H2O <=> N-Carbamoyl-L-aspartate (R01993, EC 3.5.2.3). Catalysed by dihydroorotase: LPB072_19340, LPB072_21085.
4. (S)-Dihydroorotate => Orotate. (S)-Dihydroorotate + Quinone <=> Orotate + Hydroquinone (R01868, EC 1.3.5.2). Catalysed by dihydroorotate dehydrogenase: LPB072_12010.
5. Orotate + 5-Phospho-alpha-D-ribose 1-diphosphate => Orotidine 5'-phosphate. Orotidine 5'-phosphate + Diphosphate <=> Orotate + 5-Phospho-alpha-D-ribose 1-diphosphate (R01870, EC 2.4.2.10). Catalysed by orotate phosphoribosyltransferase: LPB072_01495.
6. Orotidine 5'-phosphate => UMP. Orotidine 5'-phosphate <=> UMP + CO2 (R00965, EC 4.1.1.23). Catalysed by orotidine-5'-phosphate decarboxylase: LPB072_02190.

Reaction sequence 16 (genes listed for only part of it):
1. L-Tryptophan => L-Formylkynurenine. L-Tryptophan + Oxygen <=> L-Formylkynurenine (R00678, EC 1.13.11.11). Catalysed by tryptophan 2,3-dioxygenase: LPB072_15660.
2. L-Formylkynurenine => L-Kynurenine. L-Formylkynurenine + H2O <=> Formate + L-Kynurenine (R01959, EC 3.5.1.9). Catalysed by arylformamidase: LPB072_15650.
3. L-Kynurenine => 3-Hydroxy-L-kynurenine. Reaction R01960.
4. 3-Hydroxy-L-kynurenine => 3-Hydroxyanthranilate. 3-Hydroxy-L-kynurenine + H2O <=> 3-Hydroxyanthranilate + L-Alanine (R02668, EC 3.7.1.3). Catalysed by kynureninase: LPB072_15655.
5. 3-Hydroxyanthranilate => 2-Amino-3-carboxymuconate semialdehyde. Reaction R02665.
6. 2-Amino-3-carboxymuconate semialdehyde => Quinolinate. Quinolinate + H2O <=> 2-Amino-3-carboxymuconate semialdehyde (R04293). Non-enzymatic.
7. Quinolinate => Nicotinate D-ribonucleotide. Reaction R03348 (LPB072_05250), as in step 3 of reaction sequence 5.
8. Nicotinate D-ribonucleotide => Deamino-NAD+. Reaction R03005 (LPB072_12870), as in step 4 of reaction sequence 5.
9. Deamino-NAD+ => NAD+. Reaction R00257 (LPB072_09955), as in step 5 of reaction sequence 5.

Reaction sequence 17 (genes listed for only part of it):
1. Sulfur-carrier protein => Adenylyl-[sulfur-carrier protein]. Reaction R07459.
2. Adenylyl-[sulfur-carrier protein] => Thiocarboxy-[sulfur-carrier protein]. Reaction R07461.
3. New starting compound: Glycine => Iminoglycine. Glycine + Oxygen <=> Iminoglycine + Hydrogen peroxide (R07463, EC 1.4.3.19). Catalysed by glycine oxidase: LPB072_06195.
4. 1-Deoxy-D-xylulose 5-phosphate + Iminoglycine + Thiocarboxy-[sulfur-carrier protein] => 2-[(2R,5Z)-2-Carboxy-4-methylthiazol-5(2H)-ylidene]ethyl phosphate. 1-Deoxy-D-xylulose 5-phosphate + Iminoglycine + Thiocarboxy-[sulfur-carrier protein] <=> 2-[(2R,5Z)-2-Carboxy-4-methylthiazol-5(2H)-ylidene]ethyl phosphate + Sulfur-carrier protein + 2 H2O (R10247, EC 2.8.1.10). Catalysed by thiazole synthase: LPB072_06180.
5. 2-[(2R,5Z)-2-Carboxy-4-methylthiazol-5(2H)-ylidene]ethyl phosphate => 2-(2-Carboxy-4-methylthiazol-5-yl)ethyl phosphate. Reaction R09977.
6. New starting compound: Aminoimidazole ribotide => 4-Amino-2-methyl-5-(phosphooxymethyl)pyrimidine. Aminoimidazole ribotide + S-Adenosyl-L-methionine <=> 4-Amino-2-methyl-5-(phosphooxymethyl)pyrimidine + 5'-Deoxyadenosine + L-Methionine + Formate + CO (R03472, EC 4.1.99.17). Catalysed by phosphomethylpyrimidine synthase: LPB072_06200.
7. 4-Amino-2-methyl-5-(phosphooxymethyl)pyrimidine => 4-Amino-5-hydroxymethyl-2-methylpyrimidine diphosphate. ATP + 4-Amino-2-methyl-5-(phosphooxymethyl)pyrimidine <=> ADP + 4-Amino-5-hydroxymethyl-2-methylpyrimidine diphosphate (R04509, EC 2.7.4.7). Catalysed by hydroxymethylpyrimidine/phosphomethylpyrimidine kinase: LPB072_19400; hydroxymethylpyrimidine kinase / phosphomethylpyrimidine kinase / thiamine-phosphate diphosphorylase: LPB072_06175.
8. 4-Amino-5-hydroxymethyl-2-methylpyrimidine diphosphate + 2-(2-Carboxy-4-methylthiazol-5-yl)ethyl phosphate => Thiamin monophosphate. 4-Amino-5-hydroxymethyl-2-methylpyrimidine diphosphate + 2-(2-Carboxy-4-methylthiazol-5-yl)ethyl phosphate <=> Thiamin monophosphate + Diphosphate + CO2 (R10712, EC 2.5.1.3). Catalysed by hydroxymethylpyrimidine kinase / phosphomethylpyrimidine kinase / thiamine-phosphate diphosphorylase: LPB072_06175.
9. Thiamin monophosphate => Thiamin diphosphate. ATP + Thiamin monophosphate <=> ADP + Thiamin diphosphate (R00617, EC 2.7.4.16). Catalysed by thiamine-monophosphate kinase: LPB072_21570.

Reaction sequence 18 (genes listed for only part of it):
1. D-Erythrose 4-phosphate <=> 4-Phospho-D-erythronate. Reaction R01825.
2. 4-Phospho-D-erythronate <=> 2-Oxo-3-hydroxy-4-phosphobutanoate. Reaction R04210.
3. 2-Oxo-3-hydroxy-4-phosphobutanoate <=> O-Phospho-4-hydroxy-L-threonine. O-Phospho-4-hydroxy-L-threonine + 2-Oxoglutarate <=> 2-Oxo-3-hydroxy-4-phosphobutanoate + L-Glutamate (R05085, EC 2.6.1.52). Catalysed by phosphoserine aminotransferase: LPB072_09085.
4. O-Phospho-4-hydroxy-L-threonine => 2-Amino-3-oxo-4-phosphonooxybutyrate. O-Phospho-4-hydroxy-L-threonine + NAD+ <=> 2-Amino-3-oxo-4-phosphonooxybutyrate + NADH + H+ (R05681, EC 1.1.1.262). Catalysed by 4-hydroxythreonine-4-phosphate dehydrogenase: LPB072_04895.
5. 2-Amino-3-oxo-4-phosphonooxybutyrate => 3-Amino-2-oxopropyl phosphate. 2-Amino-3-oxo-4-phosphonooxybutyrate <=> 3-Amino-2-oxopropyl phosphate + CO2 (R07406, EC 1.1.1.262). Catalysed by 4-hydroxythreonine-4-phosphate dehydrogenase: LPB072_04895.
6. 3-Amino-2-oxopropyl phosphate => Pyridoxine phosphate. 3-Amino-2-oxopropyl phosphate + 1-Deoxy-D-xylulose 5-phosphate <=> Pyridoxine phosphate + Orthophosphate + 2 H2O (R05838, EC 2.6.99.2). Catalysed by pyridoxine 5-phosphate synthase: LPB072_16740.
7. Pyridoxine phosphate => Pyridoxal phosphate. Pyridoxine phosphate + Oxygen <=> Hydrogen peroxide + Pyridoxal phosphate (R00278, EC 1.4.3.5). Catalysed by pyridoxamine 5'-phosphate oxidase: LPB072_15510.

Reaction sequence 19 (genes listed for only part of it):
1. Tetrahydrofolate => 5,10-Methylenetetrahydrofolate. 5,10-Methylenetetrahydrofolate + Glycine + H2O <=> Tetrahydrofolate + L-Serine (R00945, EC 2.1.2.1). Catalysed by glycine hydroxymethyltransferase: glyA (LPB072_08840), LPB072_15960.
2. 5,10-Methylenetetrahydrofolate <=> 5,10-Methenyltetrahydrofolate. 5,10-Methylenetetrahydrofolate + NADP+ <=> 5,10-Methenyltetrahydrofolate + NADPH (R01220, EC 1.5.1.5). Catalysed by methylenetetrahydrofolate dehydrogenase (NADP+) / methenyltetrahydrofolate cyclohydrolase: LPB072_10605.
3. 5,10-Methenyltetrahydrofolate <=> 10-Formyltetrahydrofolate. 5,10-Methenyltetrahydrofolate + H2O <=> 10-Formyltetrahydrofolate + H+ (R01655, EC 3.5.4.9). Catalysed by methylenetetrahydrofolate dehydrogenase (NADP+) / methenyltetrahydrofolate cyclohydrolase: LPB072_10605.
4. 10-Formyltetrahydrofolate => Tetrahydrofolate. Reaction R00943.

Further reactions:
* Uroporphyrinogen III => Precorrin 2. 2 S-Adenosyl-L-methionine + Uroporphyrinogen III <=> 2 S-Adenosyl-L-homocysteine + Precorrin 2 (R03194, EC 2.1.1.107). Catalysed by uroporphyrin-III C-methyltransferase: LPB072_17255, LPB072_17300; uroporphyrin-III C-methyltransferase: LPB072_16890.
* Sirohydrochlorin => Cobalt-sirohydrochlorin. Sirohydrochlorin + Cobalt ion <=> Cobalt-sirohydrochlorin + 2 H+ (R05807, EC 4.99.1.3). Catalysed by sirohydrochlorin cobaltochelatase: LPB072_10325.
* Cobyrinate => Cob(II)yrinate a,c diamide. Cobyrinate + 2 L-Glutamine + 2 ATP + 2 H2O <=> Cob(II)yrinate a,c diamide + 2 L-Glutamate + 2 ADP + 2 Orthophosphate (R05815, EC 6.3.5.11). Catalysed by cobyrinic acid a,c-diamide synthase: LPB072_09545.
* 1,4-Dihydroxy-2-naphthoyl-CoA => 1,4-Dihydroxy-2-naphthoate. 1,4-Dihydroxy-2-naphthoyl-CoA + H2O <=> 1,4-Dihydroxy-2-naphthoate + CoA (R07262, EC 3.1.2.28). Catalysed by 1,4-dihydroxy-2-naphthoyl-CoA hydrolase: LPB072_00840.
* Hydrogenobyrinate => Hydrogenobyrinate a,c diamide. Hydrogenobyrinate + 2 L-Glutamine + 2 ATP + 2 H2O <=> Hydrogenobyrinate a,c diamide + 2 Orthophosphate + 2 L-Glutamate + 2 ADP (R05224, EC 6.3.5.9). Catalysed by cobyrinic acid a,c-diamide synthase: LPB072_09545.
* 1,4-Dihydroxy-2-naphthoate + all-trans-Polyprenyl diphosphate => Demethylmenaquinol. all-trans-Polyprenyl diphosphate + 1,4-Dihydroxy-2-naphthoate <=> Demethylmenaquinol + Diphosphate + CO2 (R10757, EC 2.5.1.74). Catalysed by 1,4-dihydroxy-2-naphthoate polyprenyltransferase: LPB072_00305.
* Demethylmenaquinol => Menaquinol. Demethylmenaquinol + S-Adenosyl-L-methionine <=> Menaquinol + S-Adenosyl-L-homocysteine (R09736, EC 2.1.1.163). Catalysed by demethylmenaquinone methyltransferase / 2-methoxy-6-polyprenyl-1,4-benzoquinol methylase: LPB072_05095.
* 5-Methoxy-2-methyl-3-(all-trans-polyprenyl)benzene-1,4-diol => 3-Demethylubiquinol. 5-Methoxy-2-methyl-3-(all-trans-polyprenyl)benzene-1,4-diol + Reduced acceptor + Oxygen <=> 3-Demethylubiquinol + Acceptor + H2O (R12067, EC 1.14.99.60). Catalysed by 3-demethoxyubiquinol 3-hydroxylase: LPB072_03075.
* Coproporphyrin III => Fe-coproporphyrin III. Fe-coproporphyrin III + 2 H+ <=> Coproporphyrin III + Fe2+ (R11329, EC 4.99.1.9). Catalysed by protoporphyrin/coproporphyrin ferrochelatase: LPB072_13555.
* D-Glucose 1-phosphate => UDP-glucose. UTP + D-Glucose 1-phosphate <=> Diphosphate + UDP-glucose (R00289, EC 2.7.7.9). Catalysed by UTP--glucose-1-phosphate uridylyltransferase: LPB072_16850.
* UDP-glucose => UDP-glucuronate. UDP-glucose + H2O + 2 NAD+ <=> UDP-glucuronate + 2 NADH + 2 H+ (R00286, EC 1.1.1.22). Catalysed by UDPglucose 6-dehydrogenase: LPB072_07235.
* L-Gulonate => L-Gulono-1,4-lactone. L-Gulono-1,4-lactone + H2O <=> L-Gulonate (R02933, EC 3.1.1.17). Catalysed by gluconolactonase: LPB072_00900.
* Dethiobiotin => Biotin. Dethiobiotin + Sulfur donor + 2 S-Adenosyl-L-methionine + 2 e- + 2 H+ <=> Biotin + 2 L-Methionine + 2 5'-Deoxyadenosine (R01078, EC 2.8.1.6). Catalysed by biotin synthase: LPB072_09780.
* 3-Aminopropanal => beta-Alanine. 3-Aminopropanal + NAD+ + H2O <=> beta-Alanine + NADH + H+ (R00904, EC 1.2.1.3). Catalysed by aldehyde dehydrogenase (NAD+): LPB072_04155, LPB072_14540, LPB072_20180.
* Siroheme => 12,18-Didecarboxysiroheme. Siroheme <=> 12,18-Didecarboxysiroheme + 2 CO2 (R12000, EC 4.1.1.111). Catalysed by siroheme decarboxylase: LPB072_17220, LPB072_17225, LPB072_17230.
* Phylloquinone => Phylloquinol. Phylloquinone + NADH + H+ <=> Phylloquinol + NAD+ (R03816, EC 1.6.5.2). Catalysed by NAD(P)H dehydrogenase (quinone): LPB072_08550; NAD(P)H dehydrogenase (quinone): LPB072_09415, LPB072_13995, LPB072_18055.
* Heme => Heme O. Heme + H2O + trans,trans-Farnesyl diphosphate <=> Heme O + Diphosphate (R07411, EC 2.5.1.141). Catalysed by heme o synthase: LPB072_19065.
* GTP => 7,8-Dihydroneopterin 3'-triphosphate. GTP + H2O <=> 7,8-Dihydroneopterin 3'-triphosphate + Formate (R00424, EC 3.5.4.16). Catalysed by GTP cyclohydrolase IA: LPB072_05170.
* 4-Methyl-5-(2-phosphooxyethyl)thiazole + 4-Amino-5-hydroxymethyl-2-methylpyrimidine diphosphate => Thiamin monophosphate. 4-Amino-5-hydroxymethyl-2-methylpyrimidine diphosphate + 4-Methyl-5-(2-phosphooxyethyl)thiazole <=> Diphosphate + Thiamin monophosphate (R03223, EC 2.5.1.3). Catalysed by hydroxymethylpyrimidine kinase / phosphomethylpyrimidine kinase / thiamine-phosphate diphosphorylase: LPB072_06175.
* Menaquinone => Menaquinol. Menaquinone + H+ + NADH <=> Menaquinol + NAD+ (R02964, EC 1.6.5.2). Catalysed by NAD(P)H dehydrogenase (quinone): LPB072_08550; NAD(P)H dehydrogenase (quinone): LPB072_09415, LPB072_13995, LPB072_18055.
* NAD+ => NADP+. ATP + NAD+ <=> ADP + NADP+ (R00104, EC 2.7.1.23). Catalysed by NAD+ kinase: LPB072_18585.
* Dihydrofolate <=> Folate. Dihydrofolate + NAD+ <=> Folate + NADH + H+ (R02235, EC 1.5.1.3). Catalysed by dihydrofolate reductase: LPB072_09245.
* Folate => Tetrahydrofolate. Tetrahydrofolate + 2 NAD+ <=> Folate + 2 NADH + 2 H+ (R00937, EC 1.5.1.3). Catalysed by dihydrofolate reductase: LPB072_09245.
* Tetrahydrofolate <=> THF-L-glutamate. ATP + Tetrahydrofolate + L-Glutamate <=> ADP + Orthophosphate + THF-L-glutamate (R00942, EC 6.3.2.17). Catalysed by dihydrofolate synthase / folylpolyglutamate synthase: LPB072_05455.
* Folate => Tetrahydrofolate. Tetrahydrofolate + 2 NADP+ <=> Folate + 2 NADPH + 2 H+ (R00940, EC 1.5.1.3). Catalysed by dihydrofolate reductase: LPB072_09245.
* Dihydrofolate <=> Folate. Dihydrofolate + NADP+ <=> Folate + NADPH + H+ (R02236, EC 1.5.1.3). Catalysed by dihydrofolate reductase: LPB072_09245.
* UDP-glucuronate <=> UDP-D-galacturonate (R01385, EC 5.1.3.6). Catalysed by UDP-glucuronate 4-epimerase: LPB072_22245.
* 4-Amino-5-hydroxymethyl-2-methylpyrimidine => 4-Amino-2-methyl-5-(phosphooxymethyl)pyrimidine. ATP + 4-Amino-5-hydroxymethyl-2-methylpyrimidine <=> ADP + 4-Amino-2-methyl-5-(phosphooxymethyl)pyrimidine (R03471, EC 2.7.1.49). Catalysed by hydroxymethylpyrimidine/phosphomethylpyrimidine kinase: LPB072_19400; hydroxymethylpyrimidine kinase / phosphomethylpyrimidine kinase / thiamine-phosphate diphosphorylase: LPB072_06175.
* Enzyme N6-(dihydrolipoyl)lysine <=> Enzyme N6-(lipoyl)lysine. Enzyme N6-(dihydrolipoyl)lysine + NAD+ <=> Enzyme N6-(lipoyl)lysine + NADH + H+ (R07618, EC 1.8.1.4). Catalysed by dihydrolipoyl dehydrogenase: LPB072_10630, LPB072_10710.
* L-Methionine => S-Adenosyl-L-methionine. Orthophosphate + Diphosphate + S-Adenosyl-L-methionine <=> ATP + L-Methionine + H2O (R00177, EC 2.5.1.6). Catalysed by S-adenosylmethionine synthetase: LPB072_03970.
* Cob(I)alamin => Cobamide coenzyme. ATP + Cob(I)alamin <=> Triphosphate + Cobamide coenzyme (R01492, EC 2.5.1.17). Catalysed by cob(I)alamin adenosyltransferase: LPB072_00780; cob(I)alamin adenosyltransferase: LPB072_09575.
* 3-(4-Hydroxyphenyl)pyruvate => Homogentisate. 3-(4-Hydroxyphenyl)pyruvate + Oxygen <=> Homogentisate + CO2 (R02521, EC 1.13.11.27). Catalysed by 4-hydroxyphenylpyruvate dioxygenase: LPB072_20605.
* L-Cysteine => [Enzyme]-S-sulfanylcysteine. [Enzyme]-cysteine + L-Cysteine <=> [Enzyme]-S-sulfanylcysteine + L-Alanine (R07460, EC 2.8.1.7). Catalysed by cysteine desulfurase: LPB072_13200.
* 7,8-Dihydrobiopterin => Tetrahydrobiopterin. Tetrahydrobiopterin + NADP+ <=> 7,8-Dihydrobiopterin + NADPH + H+ (R11765, EC 1.5.1.3). Catalysed by dihydrofolate reductase: LPB072_09245.
* THF-polyglutamate <=> THF-polyglutamate. ATP + THF-polyglutamate(n) + L-Glutamate <=> ADP + Orthophosphate + THF-polyglutamate(n+1) (R04241, EC 6.3.2.17). Catalysed by dihydrofolate synthase / folylpolyglutamate synthase: LPB072_05455.

This pathway is Biosynthesis of cofactors - Hydrogenophaga crassostreae.
KEGG pathway hyl01240

Modules complete in this genome:
* Riboflavin biosynthesis, plants and bacteria, GTP => riboflavin/FMN/FAD (M00125)
* Tetrahydrofolate biosynthesis, GTP => THF (M00126)
* Adenine ribonucleotide biosynthesis, IMP => ADP,ATP (M00049)
* Pyrimidine ribonucleotide biosynthesis, UMP => UDP/UTP,CDP/CTP (M00052)
* NAD biosynthesis, aspartate => quinolinate => NAD (M00115)
* Glutathione biosynthesis, glutamate => glutathione (M00118)
* Pantothenate biosynthesis, valine/L-aspartate => pantothenate (M00119)
* Coenzyme A biosynthesis, pantothenate => CoA (M00120)
* Heme biosynthesis, plants and bacteria, glutamate => heme (M00121)
* Lipoic acid biosynthesis, plants and bacteria, octanoyl-ACP => dihydrolipoyl-E2/H (M00881)
* Molybdenum cofactor biosynthesis, GTP => molybdenum cofactor (M00880)
